Path2Models BMID000000142658: Reactions with no subsystem
Organism: Rhodanobacter sp. 2APBS1
19 reactions and 36 genes.

- AH2 + fumarate(2-) ⇌ succinate(2-) + an oxidized electron acceptor in the intracellular. succinate:acceptor oxidoreductase (EC 1.3.99.1), encoded by R2APBS1_0212 or R2APBS1_0213 or R2APBS1_0214 or R2APBS1_2374 or R2APBS1_2375 or R2APBS1_2376 or R2APBS1_2377.
- H(+) + thioredoxin + trioxidosulfanidosulfate(1-) + O-acetyl-L-serine zwitterion ⇌ thioredoxin disulfide + acetate + L-cysteine zwitterion + HSO(3)(-) in the intracellular. O3-acetyl-L-serine:thiosulfate 2-amino-2-carboxyethyltransferase (reducing, L-cysteine-forming) (EC 2.5.1.47, 2.5.1.49, 4.2.99.8), encoded by R2APBS1_0631 or R2APBS1_1504 or R2APBS1_2294 or R2APBS1_2884.
- citrate ⇌ acetate + oxaloacetate in the intracellular. citrate oxaloacetate-lyase (forming acetate from the pro-S carboxymethyl group of citrate) (EC 4.1.3.6), encoded by R2APBS1_3347.
- pyruvate + 2-Hydroxyethyl-ThPP ⇌ H(+) + 2-acetyllactate + Thiamine diphosphate in the intracellular. 2-Acetolactate pyruvate-lyase (carboxylating) (EC 2.2.1.6), encoded by R2APBS1_3658 or R2APBS1_3659.
- 2 H2O + formaldehyde ⇌ methanol + hydrogen peroxide in the intracellular. methanol:hydrogen-peroxide oxidoreductase (EC 1.11.1.21, 1.11.1.6, 1.11.1.7), encoded by R2APBS1_2636.
- H(+) + 3-methyl-2-oxobutanoate + Enzyme N6-(lipoyl)lysine ⇌ CO(2) + [Dihydrolipoyllysine-residue (2-methylpropanoyl)transferase] S-(2-methylpropanoyl)dihydrolipoyllysine in the intracellular. 3-methyl-2-oxobutanoate:[dihydrolipoyllysine-residue (2-methylpropanoyl)transferase] lipoyllysine 2-oxidoreductase (decarboxylating, acceptor-2-methylpropanoylating) (EC 1.2.4.4), encoded by R2APBS1_1276.
- H(+) + (S)-3-methyl-2-oxovalerate + Enzyme N6-(lipoyl)lysine ⇌ CO(2) + [Dihydrolipoyllysine-residue (2-methylpropanoyl)transferase] S-(2-methylbutanoyl)dihydrolipoyllysine in the intracellular. (S)-3-Methyl-2-oxopentanoate:[dihydrolipoyllysine-residue (2-methylpropanoyl)transferase] lipoyllysine 2-oxidoreductase (decarboxylating, acceptor-2-methylpropanoylating) (EC 1.2.4.4), encoded by R2APBS1_1276.
- H(+) + 4-methyl-2-oxopentanoate + Enzyme N6-(lipoyl)lysine ⇌ CO(2) + [Dihydrolipoyllysine-residue (2-methylpropanoyl)transferase] S-(3-methylbutanoyl)dihydrolipoyllysine in the intracellular. 4-methyl-2-oxopentanoate:[dihydrolipoyllysine-residue (2-methylpropanoyl)transferase] lipoyllysine 2-oxidoreductase (decarboxylating, acceptor-2-methylpropanoylating) (EC 1.2.4.4), encoded by R2APBS1_1276.
- CoA + pyruvate + NAD(+) ⇌ NADH(2-) + CO(2) + acetyl-CoA(4-) in the intracellular. pyruvate:NAD+ 2-oxidoreductase (CoA-acetylating) (EC 1.2.1.-, 1.2.1.51, 1.2.4.1, 1.8.1.4, 2.3.1.12), encoded by R2APBS1_0529 or R2APBS1_0530 or R2APBS1_0531 or R2APBS1_1493 or R2APBS1_3454 or R2APBS1_3455 or R2APBS1_3483.
- acetyl-CoA(4-) + Carboxybiotin-carboxyl-carrier protein ⇌ malonyl-CoA(5-) + Holo-[carboxylase] in the intracellular. Acetyl-CoA:carbon-dioxide ligase (ADP-forming) (EC 6.4.1.2), encoded by R2APBS1_0339 or R2APBS1_0340 or R2APBS1_1024 or R2APBS1_1351.
- ATP + bicarbonate + Holo-[carboxylase] ⇌ Carboxybiotin-carboxyl-carrier protein + ADP + phosphate in the intracellular. biotin-carboxyl-carrier-protein:carbon-dioxide ligase (ADP-forming) (EC 6.3.4.14), encoded by R2APBS1_0339 or R2APBS1_0340 or R2APBS1_1024 or R2APBS1_1351.
- CoA + 2-oxoglutarate + NAD(+) ⇌ NADH(2-) + CO(2) + succinyl-CoA(5-) in the intracellular. 2-Oxoglutarate dehydrogenase complex (EC 1.2.1.52, 1.2.4.2, 1.8.1.4, 2.3.1.61), encoded by R2APBS1_1493 or R2APBS1_1494 or R2APBS1_1495 or R2APBS1_3454.
- 2 H(+) + 2-oxoglutarate + Enzyme N6-(lipoyl)lysine ⇌ CO(2) + [Dihydrolipoyllysine-residue succinyltransferase] S-succinyldihydrolipoyllysine in the intracellular. 2-oxoglutarate:[dihydrolipoyllysine-residue succinyltransferase]-lipoyllysine 2-oxidoreductase (decarboxylating, acceptor-succinylating) (EC 1.2.4.2), encoded by R2APBS1_1493 or R2APBS1_1494 or R2APBS1_1495 or R2APBS1_3454.
- NAD(+) + (2R,3S)-3-isopropylmalate(2-) ⇌ NADH(2-) + CO(2) + 4-methyl-2-oxopentanoate in the intracellular. RXN-13158.c (EC 1.1.1.85), encoded by R2APBS1_3655.
- H2O + prop-2-ynal + NAD(+) ⇌ 2 H(+) + NADH(2-) + propynoate in the intracellular. 2-Propyn-1-al:NAD+ oxidoreductase (EC 1.2.1.3), encoded by R2APBS1_0097 or R2APBS1_2422.
- 3 H(+) + 2 NADH(2-) + L-histidine zwitterion ⇌ L-histidinol(1+) + H2O + 2 NAD(+) in the intracellular. L-Histidinol:NAD+ oxidoreductase (EC 1.1.1.23), encoded by R2APBS1_1365.
- isocitrate(3-) ⇌ citrate in the intracellular. citrate hydroxymutase (EC 4.2.1.3), encoded by R2APBS1_1528.
- (2S)-2-isopropylmalate(2-) ⇌ (2R,3S)-3-isopropylmalate(2-) in the intracellular. 3-isopropylmalate dehydratase (EC 4.2.1.33), encoded by R2APBS1_3653 or R2APBS1_3654.
- glycine + L-tyrosine zwitterion + L-aspartate(1-) + L-lysinium(1+) + L-threonine zwitterion + L-isoleucine zwitterion + L-leucine zwitterion + L-valine zwitterion + L-argininium(1+) + L-asparagine zwitterion + glutamate(1-) + L-glutamine zwitterion + L-proline + L-histidine zwitterion + L-alanine zwitterion + L-serine + L-cysteine zwitterion + L-methionine zwitterion + L-phenylalanine + L-tryptophan zwitterion + AMP + GMP(3-) + CMP + UMP(2-) + dAMP + dGMP(2-) + dCMP(2-) + dTMP + glycogen + ATP → ADP + phosphate + biomass in the biomass. BIOMASS_REACTION, no gene assigned.